One subsystem of Path2Models BMID000000142099, a genome-scale metabolic model of Ignavibacterium album (strain DSM 19864 / JCM 16511 / NBRC 101810 / Mat9-16): 7 reactions and 8 genes.
The model assigns no subsystems; reactions are grouped by the KEGG pathway of their KEGG reaction, so a group may be only a fragment of its pathway. Arrows are two-way because the pipeline did not curate directions.

1. Acetyl-CoA:acetyl-CoA C-acetyltransferase, EC 2.3.1.16, 2.3.1.9
   CoA + acetoacetyl-CoA(4-) <=> 2 acetyl-CoA(4-)  (intracellular)
   Genes: IALB_1572

2. D-Lysine:2-oxocarboxylate aminotransferase, EC 2.6.1.21
   a 2-oxocarboxylate + D-lysinium(1+) <=> a D-amino acid + 6-amino-2-oxohexanoic acid zwitterion  (intracellular)
   Genes: IALB_3146

3. 2-Oxoadipate:lipoamde 2-oxidoreductase(decarboxylating and acceptor-succinylating), EC 1.2.4.2
   2 H(+) + 2-oxoadipate(2-) + Enzyme N6-(lipoyl)lysine <=> CO(2) + [Dihydrolipoyllysine-residue succinyltransferase] S-glutaryldihydrolipoyllysine  (intracellular)
   Genes: IALB_1242

4. Glutaryl-CoA:dihydrolipoamide S-succinyltransferase, EC 2.3.1.61
   dihydrolipoylprotein + glutaryl-CoA(5-) <=> CoA + [Dihydrolipoyllysine-residue succinyltransferase] S-glutaryldihydrolipoyllysine  (intracellular)
   Genes: IALB_1649

5. Glutaryl-CoA:(acceptor) 2,3-oxidoreductase (decarboxylating), EC 1.3.8.6, 1.3.99.7
   CO(2) + crotonoyl-CoA(4-) + a reduced electron-transfer flavoprotein <=> Electron-transferring flavoprotein + glutaryl-CoA(5-)  (intracellular)
   Genes: IALB_1779

6. (S)-3-Hydroxybutanoyl-CoA:NAD+ oxidoreductase, EC 1.1.1.157, 1.1.1.211, 1.1.1.35
   H(+) + NADH(2-) + acetoacetyl-CoA(4-) <=> (S)-3-hydroxybutanoyl-CoA(4-) + NAD(+)  (intracellular)
   Genes: IALB_1276 or IALB_1573

7. (S)-3-Hydroxybutanoyl-CoA hydro-lyase, EC 4.2.1.-, 4.2.1.116, 4.2.1.17, 4.2.1.55
   H2O + crotonoyl-CoA(4-) <=> (S)-3-hydroxybutanoyl-CoA(4-)  (intracellular)
   Genes: IALB_2238

Genes: IALB_1572, IALB_3146, IALB_1242, IALB_1779, IALB_1649, IALB_1276, IALB_1573, IALB_2238

Subsystem: Lysine degradation